Methane metabolism in Chloroflexus aurantiacus (strain ATCC 29366 / DSM 635 / J-10-fl)
Subsystem of Path2Models BMID000000140966, a genome-scale metabolic model of Chloroflexus aurantiacus (strain ATCC 29366 / DSM 635 / J-10-fl). It holds 35 reactions and 85 genes.
The model assigns no subsystems; reactions are grouped by the KEGG pathway of their KEGG reaction, so a group may be only a fragment of its pathway. Arrows are two-way because the pipeline did not curate directions.

1. ATP:D-fructose-6-phosphate 1-phosphotransferase, EC 2.7.1.11
   H(+) + D-fructofuranose 1,6-bisphosphate(4-) + ADP <=> ATP + beta-D-fructofuranose 6-phosphate(2-)  (intracellular)
   Genes: Caur_0258 or Caur_0869 or Caur_1234 or Caur_3319 or MetaCyc_GIXU_261_MONOMER or MetaCyc_GIXU_879_MONOMER

2. D-Fructose-1,6-bisphosphate 1-phosphohydrolase, EC 3.1.3.11
   H2O + D-fructofuranose 1,6-bisphosphate(4-) <=> beta-D-fructofuranose 6-phosphate(2-) + phosphate  (intracellular)
   Genes: Caur_1234 or Caur_3319 or Caur_0258 or Caur_0869 or MetaCyc_GIXU_1253_MONOMER or MetaCyc_GIXU_3367_MONOMER

3. 3-Phosphoserine:2-oxoglutarate aminotransferase, EC 2.6.1.52
   2-oxoglutarate + O-phospho-L-serine <=> 3-phospho-hydroxypyruvate + L-glutamate  (intracellular)
   Genes: Caur_0993 or MetaCyc_GIXU_1007_MONOMER

4. 3-Phospho-D-glycerate:NAD+ 2-oxidoreductase, EC 1.1.1.95
   H(+) + NADH(2-) + 3-phospho-hydroxypyruvate <=> 3-phospho-D-glycerate + NAD(+)  (intracellular)
   Genes: Caur_0280 or MetaCyc_GIXU_283_MONOMER

5. 2-Phospho-D-glycerate 2,3-phosphomutase, EC 5.4.2.1, 5.4.2.4
   3-phospho-D-glycerate <=> 2-phospho-D-glycerate  (intracellular)
   Genes: Caur_0353 or Caur_0633 or Caur_1142 or Caur_1199 or Caur_1654 or Caur_2937 or Caur_3162 or Caur_3351 or MetaCyc_GIXU_356_MONOMER or MetaCyc_GIXU_641_MONOMER or MetaCyc_GIXU_1218_MONOMER or MetaCyc_GIXU_1678_MONOMER or MetaCyc_GIXU_2984_MONOMER or MetaCyc_GIXU_3211_MONOMER or MetaCyc_GIXU_3399_MONOMER or MetaCyc_GIXU_1160_MONOMER

6. 2-phospho-D-glycerate hydro-lyase (phosphoenolpyruvate-forming), EC 4.2.1.11
   H2O + phosphoenolpyruvate <=> 2-phospho-D-glycerate  (intracellular)
   Genes: Caur_3808 or MetaCyc_GIXU_3863_MONOMER

7. ATP:(R)-glycerate 2-phosphotransferase, EC 2.7.1.165, 2.7.1.31
   H(+) + 2-phospho-D-glycerate + ADP <=> D-glycerate + ATP  (intracellular)
   Genes: MetaCyc_GIXU_627_MONOMER

8. D-Glycerate:NAD+ 2-oxidoreductase, EC 1.1.1.26, 1.1.1.29, 1.1.1.79, 1.1.1.81
   H(+) + NADH(2-) + 3-hydroxypyruvate <=> D-glycerate + NAD(+)  (intracellular)
   Genes: Caur_0619 or Caur_0825

9. (S)-malate:NAD+ oxidoreductase, EC 1.1.1.299, 1.1.1.37, 1.1.1.38
   H(+) + NADH(2-) + oxaloacetate <=> NAD(+) + (S)-malate  (intracellular)
   Genes: Caur_0900 or MetaCyc_GIXU_624_MONOMER

10. (S)-Malate:CoA ligase (ADP-forming), EC 6.2.1.9
   CoA + ATP + (S)-malate <=> (S)-malyl-CoA + ADP + phosphate  (intracellular)
   Genes: Caur_0178 or Caur_0179 or MetaCyc_GIXU_1138_MONOMER

11. (3S)-3-carboxy-3-hydroxypropanoyl-CoA glyoxylate-lyase (acetyl-CoA-forming), EC 4.1.3.24
   acetyl-CoA(4-) + glyoxylate <=> (S)-malyl-CoA  (intracellular)
   Genes: Caur_0174 or MetaCyc_GIXU_175_MONOMER

12. Formate:NAD+ oxidoreductase, EC 1.2.1.2
   formate + NAD(+) <=> NADH(2-) + CO(2)  (intracellular)
   Genes: MetaCyc_GIXU_185_MONOMER

13. phosphate:oxaloacetate carboxy-lyase (adding phosphate;phosphoenolpyruvate-forming), EC 4.1.1.31
   H(+) + oxaloacetate + phosphate <=> CO(2) + H2O + phosphoenolpyruvate  (intracellular)
   Genes: Caur_3161 or Caur_3888 or Caur_2331

14. carbon-monoxide,water:ferredoxin oxidoreductase, EC 1.2.7.4
   CO(2) + reduced ferredoxin <=> oxidized ferredoxin + H2O + carbon monoxide(1+)  (intracellular)
   Genes: Caur_3467 or Caur_3469

15. carbon monoxide dehydrogenase/acetyl-CoA synthase (CODH/ACS), EC 1.2.7.4, 1.2.99.2, 2.1.1.245, 2.3.1.-, 2.3.1.169
   H(+) + acetyl-CoA(4-) + 5,6,7,8-tetrahydromethanopterin(3-) <=> CoA + 5-methyl-5,6,7,8-tetrahydromethanopterin + carbon monoxide(1+)  (intracellular)
   Genes: Caur_3467 or Caur_3469

16. pyruvate:ferredoxin 2-oxidoreductase (CoA-acetylating), EC 1.2.7.-, 1.2.7.1
   H(+) + CO(2) + reduced ferredoxin + acetyl-CoA(4-) <=> CoA + oxidized ferredoxin + pyruvate  (intracellular)
   Genes: Caur_2080 or Caur_0170 or Caur_1333 or Caur_1334 or Caur_1335 or Caur_1972 or Caur_1973 or Caur_1974 or Caur_2805 or Caur_2840 or Caur_3121 or Caur_3671 or Caur_3672 or MetaCyc_GIXU_967_MONOMER

17. ATP:pyruvate,water phosphotransferase, EC 2.7.9.2
   H2O + pyruvate + ATP <=> 2 H(+) + AMP + phosphoenolpyruvate + phosphate  (intracellular)
   Genes: Caur_3128

18. Formylmethanofuran:(acceptor) oxidoreductase, EC 1.2.99.5
   4 H(+) + methanofuranate(4-) + CO(2) + AH2 <=> N-formylmethanofuran(5-) + H2O + an oxidized electron acceptor  (intracellular)
   Genes: Caur_0027 or MetaCyc_GIXU_27_MONOMER

19. R08060, EC 1.2.99.5
   N-formylmethanofuran(5-) + H2O <=> methanofuranate(4-) + formate  (intracellular)
   Genes: Caur_0027

20. formate:NADP+ oxidoreductase, EC 1.2.1.2, 1.2.1.43
   formate + NADP(+) <=> CO(2) + NADPH  (intracellular)
   Genes: MetaCyc_GIXU_2949_MONOMER

21. L-glutamate:coenzyme F420-0 ligase (GDP-forming), EC 6.3.2.31
   H(+) + F420-0(2-) + GTP + L-glutamate <=> H(+) + coenzyme F420-1(3-) + GDP(2-) + phosphate  (intracellular)
   Genes: Caur_3615

22. L-glutamate:coenzyme F420-1 ligase (GDP-forming), EC 6.3.2.34
   H(+) + coenzyme F420-1(3-) + GTP + L-glutamate <=> H(+) + GDP(2-) + coenzyme gamma-F420-2(4-) + phosphate  (intracellular)
   Genes: Caur_3615

23. Hydrogen:Coenzyme F420 oxidoreductase, EC 1.12.98.1
   H(+) + reduced coenzyme F420 <=> H(+) + coenzyme gamma-F420-2(4-) + H2  (intracellular)
   Genes: Caur_2555 or MetaCyc_GIXU_2599_MONOMER

24. (2S)-lactyl-2-diphospho-5'-guanosine:7,8-didemethyl-8-hydroxy-5-deazariboflavin lactylphosphotransferase, EC 2.7.8.28
   H(+) + GMP(3-) + F420-0(2-) <=> 7,8-didemethyl-8-hydroxy-5-deazariboflavin + L-lactyl-2-diphospho-5'-guanosine  (intracellular)
   Genes: Caur_0204 or MetaCyc_GIXU_206_MONOMER

25. GTP:2-phospho-L-lactate guanylyltransferase, EC 2.7.7.68
   H(+) + (2S)-2-phospholactate + GTP <=> diphosphate(3-) + L-lactyl-2-diphospho-5'-guanosine  (intracellular)
   Genes: Caur_0203

26. Acetate:CoA ligase (AMP-forming), EC 6.2.1.1
   diphosphate(3-) + AMP + acetyl-CoA(4-) <=> CoA + acetate + ATP  (intracellular)
   Genes: Caur_0003 or MetaCyc_GIXU_3_MONOMER or MetaCyc_GIXU_3976_MONOMER

27. ATP:acetate phosphotransferase, EC 2.7.2.1, 2.7.2.15
   acetyl phosphate(2-) + ADP <=> acetate + ATP  (intracellular)
   Genes: MetaCyc_GIXU_2353_MONOMER

28. acetyl-CoA:phosphate acetyltransferase, EC 2.3.1.8
   CoA + acetyl phosphate(2-) <=> acetyl-CoA(4-) + phosphate  (intracellular)
   Genes: MetaCyc_GIXU_3795_MONOMER

29. D-fructose-1,6-bisphosphate D-glyceraldehyde-3-phosphate-lyase (glycerone-phosphate-forming), EC 4.1.2.13
   D-fructofuranose 1,6-bisphosphate(4-) <=> D-glyceraldehyde 3-phosphate + glycerone phosphate  (intracellular)

30. ATP:glycerone phosphotransferase, EC 2.7.1.29
   H(+) + ADP + glycerone phosphate <=> ATP + glycerone  (intracellular)
   Genes: Caur_1319 or Caur_3293 or Caur_3294 or MetaCyc_GIXU_1338_MONOMER or MetaCyc_GIXU_3341_MONOMER or MetaCyc_GIXU_3342_MONOMER

31. S-(hydroxymethyl)glutathione synthase, EC 4.4.1.22
   formaldehyde + glutathione <=> S-(hydroxymethyl)glutathione(1-)  (intracellular)

32. O-phospho-L-serine phosphohydrolase, EC 3.1.3.2, 3.1.3.26, 3.1.3.3, 3.1.3.8
   H2O + O-phospho-L-serine <=> L-serine + phosphate  (intracellular)

33. 5,10-Methylenetetrahydrofolate:glycine hydroxymethyltransferase, EC 2.1.2.1
   (6R)-5,10-methylenetetrahydrofolate + H2O + glycine <=> L-serine + (6S)-5,6,7,8-tetrahydrofolate  (intracellular)
   Genes: Caur_2543 or Caur_2612 or Caur_3497 or MetaCyc_GIXU_2586_MONOMER

34. 5,10-methylenetetrahydromethanopterin:glycine hydroxymethyltransferase, EC 2.1.2.-, 2.1.2.1
   H2O + glycine + 5,10-methylenetetrahydromethanopterin(3-) <=> L-serine + 5,6,7,8-tetrahydromethanopterin(3-)  (intracellular)
   Genes: Caur_2543

35. L-Serine:glyoxylate aminotransferase, EC 2.6.1.45
   L-serine + glyoxylate <=> glycine + 3-hydroxypyruvate  (intracellular)
   Genes: Caur_2543

Genes: Caur_3808, MetaCyc_GIXU_3863_MONOMER, Caur_0353, Caur_0633, Caur_1142, Caur_1199, Caur_1654, Caur_2937, Caur_3162, Caur_3351, MetaCyc_GIXU_356_MONOMER, MetaCyc_GIXU_641_MONOMER, MetaCyc_GIXU_1218_MONOMER, MetaCyc_GIXU_1678_MONOMER, MetaCyc_GIXU_2984_MONOMER, MetaCyc_GIXU_3211_MONOMER, MetaCyc_GIXU_3399_MONOMER, MetaCyc_GIXU_1160_MONOMER, Caur_0258, Caur_0869, Caur_1234, Caur_3319, MetaCyc_GIXU_261_MONOMER, MetaCyc_GIXU_879_MONOMER, MetaCyc_GIXU_1253_MONOMER, MetaCyc_GIXU_3367_MONOMER, Caur_0003, MetaCyc_GIXU_3_MONOMER, MetaCyc_GIXU_3976_MONOMER, Caur_0900, MetaCyc_GIXU_624_MONOMER, Caur_0280, MetaCyc_GIXU_283_MONOMER, Caur_0993, MetaCyc_GIXU_1007_MONOMER, Caur_2543, Caur_2612, Caur_3497, MetaCyc_GIXU_2586_MONOMER, Caur_0619, Caur_0825, Caur_1319, Caur_3293, Caur_3294, MetaCyc_GIXU_1338_MONOMER, MetaCyc_GIXU_3341_MONOMER, MetaCyc_GIXU_3342_MONOMER, Caur_3161, Caur_3888, Caur_2331, Caur_0174, MetaCyc_GIXU_175_MONOMER, Caur_3467, Caur_3469, Caur_0027, Caur_2555, MetaCyc_GIXU_2599_MONOMER, MetaCyc_GIXU_27_MONOMER, Caur_0204, MetaCyc_GIXU_206_MONOMER, Caur_0203, Caur_3615, Caur_2080, Caur_0170, Caur_1333, Caur_1334, Caur_1335, Caur_1972, Caur_1973, Caur_1974, Caur_2805, Caur_2840, Caur_3121, Caur_3671, Caur_3672, MetaCyc_GIXU_967_MONOMER, Caur_3128, Caur_0178, Caur_0179, MetaCyc_GIXU_1138_MONOMER, MetaCyc_GIXU_3795_MONOMER, MetaCyc_GIXU_185_MONOMER, MetaCyc_GIXU_2949_MONOMER, MetaCyc_GIXU_2353_MONOMER, MetaCyc_GIXU_627_MONOMER